One subsystem of Latilactobacillus_curvatus_ELA204033_testmultiplegenomes (TheMEMOLab/SalmonMicrobialGenomeAtlas_SMGA), a genome-scale metabolic model of Latilactobacillus curvatus: 5 reactions and 5 genes.

reaction | equation | compartment | EC | gene rule | PMID
D-Fructose 1-Phosphate D-Glyceraldehyde-3-Phosphate-Lyase | D-Fructose 1-phosphate <=> Dihydroxyacetone phosphate + D-Glyceraldehyde | cytosol | 4.1.2.13 | Latilactobacillus_curvatus_ELA204033__testmultiplegenomes.RAST.CDS.1588 | -
Hexokinase (D-Fructose:ATP) | ATP + D-Fructose => ADP + D-Fructose 6-phosphate + H+ | cytosol | 2.7.1.1, 2.7.1.4 | Latilactobacillus_curvatus_ELA204033__testmultiplegenomes.RAST.CDS.1593 | -
D-Fructose-6-phosphate D-erythrose-4-phosphate-lyase | D-Fructose 6-phosphate + phosphate => Acetyl phosphate + D-Erythrose 4-phosphate + H2O | cytosol | - | Latilactobacillus_curvatus_ELA204033__testmultiplegenomes.RAST.CDS.1072 | -
Mannose-6-Phosphate Isomerase | D-Mannose 6-phosphate <=> D-Fructose 6-phosphate | cytosol | 5.3.1.8 | Latilactobacillus_curvatus_ELA204033__testmultiplegenomes.RAST.CDS.551 | -
Phosphomannomutase | D-Mannose 1-phosphate <=> D-Mannose 6-phosphate | cytosol | 5.4.2.8 | Latilactobacillus_curvatus_ELA204033__testmultiplegenomes.RAST.CDS.353 | -

Subsystem: Fructose and mannose metabolism